Membrane bioenergetics in Bacillus subtilis subsp. subtilis str. 168
Subsystem of puh1_transposed_filled_constrained (YahyaFarooqi/AntiGEM), a genome-scale metabolic model of Bacillus subtilis subsp. subtilis str. 168. It holds 3 reactions and 10 genes.
The model file names no subsystems; reactions are grouped by the subsystem or pathway that their identifiers have in BiGG, VMH, KEGG or MetaCyc, so a group may be only a fragment of its pathway.

- 2 Ferricytochrome c C42H50FeN8O6S2 [cytosol] + H+ [cytosol] + Menaquinol 7 [cytosol] => 2 Ferrocytochrome c C42H50FeN8O6S2 [cytosol] + 3 H+ [extracellular space] + Menaquinone 7 [cytosol]. Cytochrome c reductase  menaquinol 7 3 protons, encoded by qcrA [BSU22560] and qcrB [BSU22550] and qcrC [BSU22540].
- 2 Ferrocytochrome c C42H50FeN8O6S2 [cytosol] + 6 H+ [cytosol] + 0.5 O2 [cytosol] => 2 Ferricytochrome c C42H50FeN8O6S2 [cytosol] + H2O [cytosol] + 4 H+ [extracellular space]. Cytochrome c oxidase  He   2 (EC 1.9.3.1), encoded by ctaC [BSU14890] and ctaD [BSU14900] and ctaE [BSU14910] and ctaF [BSU14920].
- H+ + Menaquinone 7 + NADH => Menaquinol 7 + NAD+ in the cytosol. NADH dehydrogenase  Menaquinone 7  no proton, encoded by yutJ [BSU32200] or ndh [BSU12290] or yumB [BSU32100].